One subsystem of Fischerella-sp-NIES-3754 (paromita98/RECONSTRUCTION-OF-GENOME-SCALE-METABOLIC-MODEL), a genome-scale metabolic model of an organism or community that the file does not name: 3 reactions and 1 gene.

1. UDP-N-acetyl-D-glucosamine 2-epimerase, EC 5.1.3.14
   H2O + UDP-N-acetylglucosamine => UDP + N-Acetyl-D-mannosamine  (cytosol)
   Genes: NZ_AP017305_1_1913368_1912274

2. UDP-N-acetyl-D-glucosamine 2-epimerase, EC 5.1.3.14
   UDP-N-acetylglucosamine <=> UDP-N-acetyl-D-mannosamine  (cytosol)
   Genes: NZ_AP017305_1_1913368_1912274

3. N-acetyl-D-mannosamine N-acetylmannosaminohydrolase, EC 5.1.3.14
   H2O + UDP-N-acetyl-D-mannosamine => UDP + N-Acetyl-D-mannosamine  (cytosol)
   Genes: NZ_AP017305_1_1913368_1912274

Subsystem: Escherichia coli serotype O:85/Salmonella enterica serotype O:17 O antigen biosynthesis